Glutamate metabolism in Escherichia coli KTE51
Subsystem of AGORA2 Escherichia coli KTE51, a genome-scale metabolic model of Escherichia coli KTE51, version 2.01. It holds 12 reactions and 22 genes.

- D-Glutamate ⇌ 5-Oxo-D-proline + H2O in the cytosol. D-Glutamate hydro-lyase (cyclizing), encoded by A1SA_RS23575.
- D-Glutamate ⇌ L-glutamate in the cytosol. glutamate racemase (EC 5.1.1.3), encoded by 1182658.3.5114.peg. MetaNetX MNXR31606.
- 4-Aminobutanoate + 2-Oxoglutarate ⇌ L-glutamate + Succinic semialdehyde in the cytosol. 4-aminobutyrate transaminase (EC 2.6.1.19), encoded by A1SA_RS06435 or A1SA_RS23435. MetaNetX MNXR30569.
- 2-Oxoglutarate + L-alanine ⇌ L-glutamate + Pyruvate in the cytosol. L-Alanine Transaminase (EC 2.6.1.2), encoded by 1182658.3.3261.peg. Rhea 19456; KEGG R00258; MetaNetX MNXR95698.
- ATP + L-glutamate + H+ ⇌ ADP + L-Glutamyl 1-phosphate in the cytosol. ATP:L-glutamate 1-phosphotransferase, encoded by WP_000111269.1 or A1SA_RS22260.
- ATP + L-glutamate + Ammonium → ADP + L-glutamine + H+ + phosphate in the cytosol. Glutamine Synthetase (EC 6.3.1.2), encoded by 1182658.3.5009_18.peg. Rhea 16172; KEGG R00253; MetaNetX MNXR100024.
- L-glutamine + H2O → L-glutamate + Ammonium in the cytosol. glutaminase (EC 1.4.1.13, 1.4.7.1, 3.5.1.2, 3.5.1.38, 4.3.3.6, 6.3.4.2, 6.3.5.2, 6.3.5.4, 6.3.5.5), encoded by 1182658.3.1098.peg or 1182658.3.2446.peg. Rhea 15892; KEGG R00256; MetaNetX MNXR100030.
- L-glutamate + H+ → 4-Aminobutanoate + CO2 in the cytosol. Glutamate Decarboxylase (EC 4.1.1.15), encoded by (A1SA_RS18825 or A1SA_RS05620) or (WP_000978651.1 or WP_001295380.1). Rhea 17788; KEGG R00261; MetaNetX MNXR95942.
- 2 L-glutamate + NADP+ ⇌ 2-Oxoglutarate + L-glutamine + H+ + NADPH in the cytosol. L-Glutamate:NADP+ oxidoreductase (transaminating) (EC 1.4.1.13), encoded by (A1SA_RS23515 or A1SA_RS20325) and A1SA_RS20330. MetaNetX MNXR31609.
- 2-Oxoglutarate + L-glutamine + H+ + NADH → 2 L-glutamate + NAD+ in the cytosol. glutamate synthase (NADH2) (EC 1.4.1.13), encoded by 1182658.3.3416_2.peg or 1182658.3.3616_2.peg or 1182658.3.4316_1.peg or 1182658.3.4317_2.peg. MetaNetX MNXR31608.
- 1-Pyrroline-5-carboxylate + 2 H2O + NAD+ → L-glutamate + H+ + NADH in the cytosol. 1-pyrroline-5-carboxylate dehydrogenase (EC 1.5.1.12), encoded by A1SA_RS08440. MetaNetX MNXR69619.
- L-Glutamate 5-semialdehyde + H2O + NAD+ → L-glutamate + 2 H+ + NADH in the cytosol. 1-pyrroline-5-carboxylate dehydrogenase (EC 1.5.1.12), encoded by A1SA_RS08440. MetaNetX MNXR32297.

Genes: A1SA_RS06435, A1SA_RS23435, 1182658.3.3261.peg, WP_000111269.1, A1SA_RS22260, 1182658.3.5009_18.peg, A1SA_RS18825, A1SA_RS05620, WP_000978651.1, WP_001295380.1, A1SA_RS23575, 1182658.3.1098.peg, 1182658.3.2446.peg, A1SA_RS23515, A1SA_RS20325, A1SA_RS20330, 1182658.3.5114.peg, 1182658.3.3416_2.peg, 1182658.3.3616_2.peg, 1182658.3.4316_1.peg, 1182658.3.4317_2.peg, A1SA_RS08440